A KEGG organism pathway
Organism: Porphyrobacter sp. CACIAM 03H1 (Prokaryotes > Bacteria > Alphaproteobacteria > Porphyrobacter)
Derived from the reference map by orthology, which does not show that the pathway is active here.
Only part of this genome's gene assignments is listed here.

## Reactions
  2-Methoxy-6-all-trans-polyprenyl-1,4-benzoquinol => 5-Methoxy-2-methyl-3-(all-trans-polyprenyl)benzene-1,4-diol. S-Adenosyl-L-methionine + 2-Methoxy-6-all-trans-polyprenyl-1,4-benzoquinol <=> S-Adenosyl-L-homocysteine + 5-Methoxy-2-methyl-3-(all-trans-polyprenyl)benzene-1,4-diol (R09737, EC 2.1.1.201). Catalysed by demethylmenaquinone methyltransferase / 2-methoxy-6-polyprenyl-1,4-benzoquinol methylase: ubiE (CBR61_16220).
  Demethylmenaquinol => Menaquinol. Demethylmenaquinol + S-Adenosyl-L-methionine <=> Menaquinol + S-Adenosyl-L-homocysteine (R09736, EC 2.1.1.163). Catalysed by demethylmenaquinone methyltransferase / 2-methoxy-6-polyprenyl-1,4-benzoquinol methylase: ubiE.
  2-Polyprenyl-6-hydroxyphenol => 2-Polyprenyl-6-methoxyphenol. 2-Polyprenyl-6-hydroxyphenol + S-Adenosyl-L-methionine <=> 2-Polyprenyl-6-methoxyphenol + S-Adenosyl-L-homocysteine (R08769, EC 2.1.1.222). Catalysed by 2-polyprenyl-6-hydroxyphenyl methylase / 3-demethylubiquinone-9 3-methyltransferase: CBR61_00205.
  5-Methoxy-2-methyl-3-(all-trans-polyprenyl)benzene-1,4-diol => 3-Demethylubiquinol. 5-Methoxy-2-methyl-3-(all-trans-polyprenyl)benzene-1,4-diol + Reduced acceptor + Oxygen <=> 3-Demethylubiquinol + Acceptor + H2O (R12067, EC 1.14.99.60). Catalysed by 3-demethoxyubiquinol 3-hydroxylase: CBR61_01785.
  3-Demethylubiquinol => Ubiquinol. S-Adenosyl-L-methionine + 3-Demethylubiquinol <=> S-Adenosyl-L-homocysteine + Ubiquinol (R12657, EC 2.1.1.64). Catalysed by 2-polyprenyl-6-hydroxyphenyl methylase / 3-demethylubiquinone-9 3-methyltransferase: CBR61_00205.
  Phylloquinone => Phylloquinol. Phylloquinone + NADH + H+ <=> Phylloquinol + NAD+ (R03816, EC 1.6.5.2). Catalysed by NAD(P)H dehydrogenase (quinone): wrbA (CBR61_05020).
  Links 2-Polyprenyl-3-methyl-6-methoxy-1,4-benzoquinone and 2-Polyprenyl-3-methyl-5-hydroxy-6-methoxy-1,4-benzoquinone. 2-Polyprenyl-3-methyl-6-methoxy-1,4-benzoquinone + Reduced acceptor + Oxygen <=> 2-Polyprenyl-3-methyl-5-hydroxy-6-methoxy-1,4-benzoquinone + Acceptor + H2O (R08775, EC 1.14.13.-). Catalysed by 3-demethoxyubiquinol 3-hydroxylase: CBR61_01785.
  Menaquinone => Menaquinol. Menaquinone + H+ + NADH <=> Menaquinol + NAD+ (R02964, EC 1.6.5.2). Catalysed by NAD(P)H dehydrogenase (quinone): wrbA.
  2-Polyprenyl-6-methoxy-1,4-benzoquinone + S-Adenosyl-L-methionine <=> 2-Polyprenyl-3-methyl-6-methoxy-1,4-benzoquinone + S-Adenosyl-L-homocysteine (R08774). Catalysed by demethylmenaquinone methyltransferase / 2-methoxy-6-polyprenyl-1,4-benzoquinol methylase: ubiE.

Name of this pathway: Ubiquinone and other terpenoid-quinone biosynthesis - Porphyrobacter sp. CACIAM 03H1
KEGG pathway porc00130
Class: Metabolism > Metabolism of cofactors and vitamins
